One subsystem of 568813.3 (emmamglass/Bacterial_Pathogens_GENRE_Database), a genome-scale metabolic model of Streptococcus suis SC84: 13 reactions and 10 genes.
The model file names no subsystems; reactions are grouped by the subsystem or pathway that their identifiers have in BiGG, VMH, KEGG or MetaCyc, so a group may be only a fragment of its pathway.
Identifiers like ssf:SSUA7_0761 are KEGG genes, often of other species, which seem to stand in for this genome's matching genes.

1. Tyrosine Transaminase, EC 2.6.1.1, 2.6.1.5, 2.6.1.57
   L-Tyrosine + 2-Oxoglutarate ⇌ p-hydroxyphenylpyruvate + L-Glutamate  (cytosol)
   Genes: ssf:SSUA7_0761 or cku:UL82_00420 or taa:NMY3_02534 or mdv:C5Q96_00430

2. rxn04673, EC 2.5.1.-
   1-4-Dihydroxy-2-naphthoate + Phytyl diphosphate → Demethylphylloquinone + CO2 + PPi + 2 H+  (cytosol)
   Genes: ssf:SSUA7_1579

3. rxn04674, EC 2.1.1.163
   S-Adenosyl-L-methionine + Demethylphylloquinone → Vitamin K1 + S-Adenosyl-homocysteine + H+  (cytosol)
   Genes: psub:Pelsub_P1928 or scw:TU94_03795

4. R08774, EC 2.1.1.201
   2-Polyprenyl-6-methoxy-1,4-benzoquinone + S-Adenosyl-L-methionine ⇌ 2-Polyprenyl-3-methyl-6-methoxy-1,4-benzoquinone + S-Adenosyl-homocysteine + H+  (cytosol)
   Genes: psub:Pelsub_P1928 or scw:TU94_03795

5. S-Adenosyl-L-Methione:Demethylmenaquinone Methyltransferase, EC 2.1.1.163
   S-Adenosyl-L-methionine + 2dmmq7 ⇌ mql7 + S-Adenosyl-homocysteine + H+  (cytosol)
   Genes: psub:Pelsub_P1928 or scw:TU94_03795

6. S-adenosyl-L-methione:demethylmenaquinol methyltransferase, EC 2.1.1.163
   Demethylmenaquinol + S-Adenosyl-L-methionine ⇌ Menaquinol + S-Adenosyl-homocysteine + H+  (cytosol)
   Genes: psub:Pelsub_P1928 or scw:TU94_03795

7. R05614, EC 2.1.1.64
   2-Octaprenyl-3-methyl-5-hydroxy-6-methoxy-1,4-benzoquinone + S-Adenosyl-L-methionine ⇌ Ubiquinone-8 + S-Adenosyl-homocysteine + 3 H+  (cytosol)
   Genes: azo:azo2673

8. S-Adenosyl-L-Methionine:3-(All-Trans-Octaprenyl)Benzene-1,2-Diol 2-O-Methyltransferase, EC 2.1.1.222
   2-Octaprenyl-6-hydroxyphenol + S-Adenosyl-L-methionine ⇌ 2-Octaprenyl-6-methoxyphenol + S-Adenosyl-homocysteine + H+  (cytosol)
   Genes: azo:azo2673

9. S-Adenosyl-L-Methionine:3-Polyprenylcatechol 1-O-Methyltransferase;, EC 2.1.1.-, 2.1.1.222
   3-Polyprenylcatechol + S-Adenosyl-L-methionine ⇌ 2-Polyprenyl-6-methoxyphenol + S-Adenosyl-homocysteine + H+  (cytosol)
   Genes: azo:azo2673

10. R08781, EC 2.1.1.114, 2.1.1.64
   2-Polyprenyl-3-methyl-5-hydroxy-6-methoxy-1,4-benzoquinone + S-Adenosyl-L-methionine ⇌ S-Adenosyl-homocysteine + Q  (cytosol)
   Genes: azo:azo2673

11. Nadh:Menaquinone Oxidoreductase, EC 1.6.5.2
   NADH + H+ + mql7 ⇌ NAD + Menaquinol  (cytosol)
   Genes: pbv:AR543_02045 or ssb:SSUBM407_1510

12. Nadh:Phylloquinone Oxidoreductase, EC 1.6.5.2
   Vitamin K1 + AH2 ⇌ Phytonadiol + A  (cytosol)
   Genes: pbv:AR543_02045 or ssb:SSUBM407_1510

13. rxn03397_c, EC 2.1.1.201
   2-Octaprenyl-6-methoxy-1,4-benzoquinone + S-Adenosyl-L-methionine → 2-Octaprenyl-3-methyl-6-methoxy-1,4-benzoquinone + S-Adenosyl-homocysteine + H+  (cytosol)
   Genes: psub:Pelsub_P1928 or scw:TU94_03795

Subsystem: Ubiquinone and other terpenoid-quinone biosynthesis